TparvaMuguga (maureencarey/paradigm), a genome-scale metabolic model of an organism or community that the file does not name: subsystems with one or two reactions
The model file names no subsystems; reactions are grouped by the subsystem or pathway that their identifiers have in BiGG, VMH, KEGG or MetaCyc, so a group may be only a fragment of its pathway.

- 4-Methyl-2-oxopentanoate + L-Glutamate => 2-Oxoglutarate + L-Leucine in the cytosol. Leucine transaminase (irreversible) (EC 2.6.1.6, 2.6.1.67, 2.6.1.42), encoded by TP02_0046-t26_1-p1.
- 3-Methyl-2-oxobutanoate + H+ + Lipoamide => S-(2-Methylpropanoyl)-dihydrolipoamide + CO2 in the cytosol. 3-Methyl-2-oxobutanoate:lipoamide oxidoreductase(decarboxylating and acceptor-2-methylpropanoylating) (EC 1.2.4.4), encoded by TP01_0956-t26_1-p1 and TP04_0719-t26_1-p1.
Subsystem: Valine, leucine, and isoleucine metabolism

- ATP + H2O => ADP + H+ + Phosphate in the cytosol. Nucleoside-triphosphatase (ATP) (EC 3.6.4.11, 3.6.3.27, 3.6.4.2, 3.6.3.15, 3.6.4.4, 3.6.3.12, 3.6.3.20, 3.6.4.9, 3.6.3.25, 3.6.3.28, 3.6.3.22, 3.6.3.5, 3.6.3.37, 3.6.3.50, 3.6.3.51, 3.6.3.6, 3.6.3.7, 3.6.4.12, 3.6.3.46, 3.6.4.3, 3.6.4.6, 3.6.3.1, 3.6.3.9, 3.6.3.19, 3.6.3.39, 3.6.3.54, 3.6.4.10, 3.6.1.3, 3.6.4.8, 3.6.3.38, 3.6.3.26, 3.6.3.3, 3.6.3.2, 3.6.3.23, 3.6.3.21, 3.6.3.29, 3.6.3.42, 3.6.3.17, 3.6.3.40, 3.6.3.32, 3.6.3.43, 3.6.3.47, 3.6.3.30, 3.6.3.31, 3.6.3.44, 3.6.3.4, 3.6.1.8, 3.6.3.48, 3.6.3.53, 3.6.4.1, 3.6.3.8, 3.6.4.5, 3.6.3.18, 3.6.3.24, 3.6.1.5, 3.6.3.36, 3.6.3.14, 3.6.3.34, 3.6.3.41, 3.6.3.35, 3.6.4.7, 3.6.3.33, 3.6.3.52, 3.6.4.13, 3.6.3.10, 3.6.3.11, 3.6.3.16, 3.6.1.15, 3.6.3.49), encoded by TP01_0937-t26_1-p1 or TP02_0148-t26_1-p1 or TP02_0753-t26_1-p1 or TP04_0683-t26_1-p1.
- ATP + H2O => ADP + H+ + Phosphate in the cytosol. ATP maintenance requirement (EC 3.6.4.11, 3.6.3.27, 3.6.4.2, 3.6.3.15, 3.6.4.4, 3.6.3.12, 3.6.3.20, 3.6.4.9, 3.6.3.25, 3.6.3.28, 3.6.3.22, 3.6.3.5, 3.6.3.37, 3.6.3.50, 3.6.3.51, 3.6.3.6, 3.6.3.7, 3.6.4.12, 3.6.3.46, 3.6.4.3, 3.6.4.6, 3.6.3.1, 3.6.3.9, 3.6.3.19, 3.6.3.39, 3.6.3.54, 3.6.4.10, 3.6.1.3, 3.6.4.8, 3.6.3.38, 3.6.3.26, 3.6.3.3, 3.6.3.2, 3.6.3.23, 3.6.3.21, 3.6.3.29, 3.6.3.42, 3.6.3.17, 3.6.3.40, 3.6.3.32, 3.6.3.43, 3.6.3.47, 3.6.3.30, 3.6.3.31, 3.6.3.44, 3.6.3.4, 3.6.1.8, 3.6.3.48, 3.6.3.53, 3.6.4.1, 3.6.3.8, 3.6.4.5, 3.6.3.18, 3.6.3.24, 3.6.1.5, 3.6.3.36, 3.6.3.14, 3.6.3.34, 3.6.3.41, 3.6.3.35, 3.6.4.7, 3.6.3.33, 3.6.3.52, 3.6.4.13, 3.6.3.10, 3.6.3.11, 3.6.3.16, 3.6.1.15, 3.6.3.49), no gene assigned.
Subsystem: Biomass and maintenance functions

- ATP + Oxaloacetate => ADP + CO2 + Phosphoenolpyruvate in the cytosol. Phosphoenolpyruvate carboxykinase (EC 4.1.1.49), encoded by TP01_0495-t26_1-p1.
- H2O + Diphosphate => H+ + 2 Phosphate in the cytosol. Inorganic diphosphatase (EC 3.6.1.1), encoded by TP02_0061-t26_1-p1.
Subsystem: Anaplerotic Reactions

- N-Acetyl-D-glucosamine 6-phosphate => N-Acetyl-D-glucosamine 1-phosphate in the cytosol. Phosphoacetylglucosamine mutase (EC 5.4.2.3), encoded by TP02_0925-t26_1-p1.
Subsystem: Aminosugars metabolism

- S-Adenosyl-L-methionine + L-Histidine => N pai Methyl L histidine + S-Adenosyl-L-homocysteine + H+ in the cytosol. HnRNP arginine N methyltransferase (EC 2.1.1.-), encoded by TP02_0088-t26_1-p1.
- ATP + Alpha-D-Ribose 5-phosphate => AMP + H+ + 5-Phospho-alpha-D-ribose 1-diphosphate in the cytosol. Phosphoribosylpyrophosphate synthetase (EC 2.7.6.1), encoded by TP01_0994-t26_1-p1.
Subsystem: Histidine metabolism

- CTP + Glycerol 3-phosphate + H+ => CDPglycerol + Diphosphate in the cytosol. Glycerol-3-phosphate cytidylyltransferase (EC 2.7.7.39), encoded by TP04_0187-t26_1-p1.
Subsystem: Teichoic acid biosynthesis

- 2-Octaprenyl-6-methoxy-1,4-benzoquinone + S-Adenosyl-L-methionine => 2-Octaprenyl-3-methyl-6-methoxy-1,4-benzoquinone + S-Adenosyl-L-homocysteine + H+ in the cytosol. URFGTT (EC 2.1.1.163, 2.1.1.201), encoded by TP04_0806-t26_1-p1.
Subsystem: Ubiquinone Biosynthesis

- Iron [extracellular space] => Iron [periplasm]. Iron transporter, encoded by TP02_0390-t26_1-p1.
Subsystem: iron metabolism

- H+ + 4-oxalocrotonate => CO2 + 2-Oxopent-4-enoate in the cytosol. 4 oxalocrotonate decarboxylase (EC 4.1.1.77), encoded by TP04_0202-t26_1-p1.
- 2-oxo-5-methyl-cis-muconate + H+ => 2-Hydroxy-cis-hex-2,4-dienoate + CO2 in the cytosol. 4 oxalocrotonate decarboxylase p xylene (EC 4.1.1.77), encoded by TP04_0202-t26_1-p1.
Subsystem: Aromatic Compounds Degradation, Toluene Pathway

- H+ + Lipoamide + Pyruvate => S-Acetyldihydrolipoamide + CO2 in the cytosol. Pyruvate dehydrogenase (lipoamide) (EC 1.2.4.1), encoded by (TP01_0956-t26_1-p1 and TP04_0719-t26_1-p1) or TP01_0956-t26_1-p1.
- S-Acetyldihydrolipoamide + CoA => Acetyl-CoA + Dihydrolipoamide in the cytosol. Pyruvate dehydrogenase (dihydrolipoamide) reversible (EC 2.3.1.12, 2.3.1.168), encoded by TP04_0457-t26_1-p1.
Subsystem: Gluconeogenesis

- Phosphate [cytosol] => Phosphate [mitochondrion]. Phosphate carrier, mitochondrial, encoded by TP01_1100-t26_1-p1.
Subsystem: Transport, mitochondria

- 2-Oxoglutarate + O2 + L-Proline => Trans 4 Hydroxy L proline + CO2 + Succinate in the cytosol. Prolyl 4-hydroxylase (EC 1.14.11.2), encoded by TP03_0420-t26_1-p1.
Subsystem: Amino acid metabolism: Proline and Arginine metabolism

- ATP + CoA + Octadecanoate (n-C18:0) => AMP + Diphosphate + Stearyl CoA n C180CoA in the cytosol. Fatty acid  CoA ligase  octadecanoate (EC 6.2.1.3), encoded by TP01_0119-t26_1-p1.
- ATP + CoA + Tetradecanoate (n-C14:0) => AMP + Diphosphate + Tetradecanoyl-CoA (n-C14:0CoA) in the cytosol. Fatty acid  CoA ligase  tetradecanoate, encoded by TP01_0119-t26_1-p1 or TP01_0520-t26_1-p1 or TP02_0107-t26_1-p1.
Subsystem: Fatty Acid Degradation

- 2 H+ + 2 Superoxide anion => Hydrogen peroxide + O2 in the cytosol. Superoxide dismutase (EC 1.15.1.1), encoded by TP01_1156-t26_1-p1 or TP04_0025-t26_1-p1.
Subsystem: ROS Detoxification

- Hydrogen peroxide + Reduced thioredoxin => 2 H2O + Oxidized thioredoxin in the cytosol. Hydrogen peroxide reductase (thioredoxin) (EC 1.11.1.16), encoded by (TP01_0471-t26_1-p1 and TP04_0036-t26_1-p1) or (TP04_0036-t26_1-p1 and TP04_0217-t26_1-p1) or TP02_0602-t26_1-p1.
Subsystem: Cofactor and Prosthetic Group Metabolism

- 2 5 diamino 6 ribitylamino 4 3H pyrimidinone 5 phosphate + H2O + H+ => 5-Amino-6-(5'-phosphoribitylamino)uracil + Ammonium in the cytosol. 2 5 diamino 6 ribitylamino 4 3H  pyrimidinone 5  phosphate deaminase, encoded by TP01_1009-t26_1-p1.
Subsystem: Riboflavin metabolism

- ATP + CoA + Octadecadienoate n C182 => AMP + Octadecynoyl CoA n C182CoA + Diphosphate in the cytosol. Fatty acid  CoA ligase  octadecynoate, encoded by TP01_0520-t26_1-p1.
Subsystem: Fatty acid biosynthesis

- L-Glutamate [cytosol] => L-Glutamate [mitochondrion]. Glutamate transport  uniporter   mitochondrial, encoded by TP02_0605-t26_1-p1.
- CoA [cytosol] => CoA [mitochondrion]. CoA transporter  mitochondrial   irreversible, encoded by TP03_0359-t26_1-p1.
Subsystem: Transport, Mitochondrial

- ATP + L-Glutamate + TRNA(Gln) => AMP + L-Glutamyl-tRNA(Gln) + Diphosphate in the cytosol. Glutamyl-tRNA synthetase (Gln) (EC 6.1.1.24), encoded by TP01_0727-t26_1-p1.
Subsystem: tRNA Metabolism

- 3 ADP [cytosol] + 10 H+ [extracellular space] + 3 Phosphate [cytosol] => 3 ATP [cytosol] + 3 H2O [cytosol] + 7 H+ [cytosol]. ATP synthase (10 protons for three ATP), encoded by TP01_0201-t26_1-p1 and TP01_0389-t26_1-p1 and TP03_0569-t26_1-p1.
- 2 Ferrocytochrome C [cytosol] + 4 H+ [cytosol] + 0.5 O2 [cytosol] => 2 Ferricytochrome c [cytosol] + H2O [cytosol] + 2 H+ [periplasm]. Cytochrome-c oxidase (2 protons translocated) periplasm (EC 1.9.3.1), encoded by Tpmp1-t26_1-p1.
Subsystem: Energy Metabolism

- ATP + Beta-D-fructose => ADP + Beta-D-Fructose 6-phosphate + H+ in the cytosol. ATP:D-fructose 6-phosphotransferase (EC 2.7.1.4, 2.7.1.1), encoded by TP01_0045-t26_1-p1.
- Alpha-D-glucose 6 phosphate + UDPglucose => H+ + Alpha,alpha'-Trehalose 6-phosphate + UDP in the cytosol. UDPglucose:D-glucose-6-phosphate 1-alpha-D-glucosyltransferase (EC 2.4.1.15), encoded by TP01_0595-t26_1-p1.
Subsystem: Starch and sucrose metabolism

- L-Allo-threonine + NADP+ => L-2-Amino-3-oxobutanoate + H+ + NADPH in the cytosol. L-allo-threonine dehydrogenase (EC 1.1.1.381), encoded by TP04_0606-t26_1-p1.
Subsystem: Threonine and Lysine Metabolism

- L-Serine + 5,6,7,8-Tetrahydrofolate => Glycine + H2O + 5,10-Methylenetetrahydrofolate in the cytosol. Glycine hydroxymethyltransferase, reversible (EC 2.1.2.1), encoded by TP01_0390-t26_1-p1.
- NADP+ + L-Serine => 2-Aminomalonate semialdehyde + H+ + NADPH in the cytosol. L-serine dehydrogenase (EC 1.1.1.276), encoded by TP04_0606-t26_1-p1.
Subsystem: Glycine and Serine Metabolism

- H2O + (R)-S-Lactoylglutathione => Reduced glutathione + H+ + D-Lactate in the cytosol. Hydroxyacylglutathione hydrolase (EC 3.1.2.6), encoded by TP01_0292-t26_1-p1.
- H+ + Methylglyoxal + NADPH => Acetol cytosol + NADP+ in the cytosol. Aldose reductase (methylglyoxal) (EC 1.1.1.-), encoded by TP02_0941-t26_1-p1.
Subsystem: Methylglyoxal Metabolism

- ATP + Bicarbonate + Urea => ADP + Allophanate + H+ + Phosphate in the cytosol. Urea carboxylase (EC 6.3.4.6), encoded by TP04_0894-t26_1-p1.
- Allophanate + H2O + 3 H+ => 2 CO2 + 2 Ammonium in the cytosol. Allophanate hydrolase (EC 3.5.1.54), encoded by TP04_0894-t26_1-p1.
Subsystem: Nitrogen metabolism

- Glycylpeptide + Tetradecanoyl-CoA (n-C14:0CoA) => CoA + N Tetradecanoylglycylpeptide in the cytosol. Glycylpeptide N tetradecanoyltransferase (EC 2.3.1.97), encoded by TP02_0057-t26_1-p1.
Subsystem: Other Amino Acid Metabolism

- ATP + Myo-Inositol hexakisphosphate => ADP + 5 Diphosphoinositol pentakisphosphate in the cytosol. 5 diphosphoinositol 1 2 3 4 6 pentakisphosphate synthase (EC 2.7.4.21), encoded by TP03_0788-t26_1-p1.
- ATP + 1D myo Inositol 1 3 4 5 6 pentakisphosphate C6H7O21P5 => ADP + Diphosphoinositol tetrakisphosphate in the cytosol. Diphosphoinositol 1 3 4 6 tetrakisphosphate synthase, encoded by TP03_0788-t26_1-p1.
Subsystem: Phospholipid Metabolism

- UDPgalactose [cytosol] => UDPgalactose [compartment g]. UDPgalactose transport  Golgi apparatus, encoded by TP01_1136-t26_1-p1.
Subsystem: Transport, Golgi Apparatus

- Acetyl phosphate + H2O => Acetate + H+ + Phosphate in the cytosol. Acylphosphatase (2) (EC 3.6.1.7), encoded by TP01_1141-t26_1-p1.
Subsystem: Pyruvate Met

- 4-Hydroxybenzoate + All-trans-Octaprenyl diphosphate (5 repeating units) => 3 Hexaprenyl 4 hydroxybenzoate + Diphosphate in the cytosol. HBZOPT6, encoded by TP02_0810-t26_1-p1 or TP03_0421-t26_1-p1 or TP03_0500-t26_1-p1.
Subsystem: Quinone Biosynthesis

- Hydrogen + O2 + Phenylacetyl-CoA => 1,2-Dihydroxy-1,2-dihydrophenylacetyl-CoA in the cytosol. Phenylacetyl-CoA oxygenase/reductase, encoded by TP04_0049-t26_1-p1.
Subsystem: Phenylalanine metabolism

- Nitrate + Reduced thioredoxin => H2O + Nitrite + Oxidized thioredoxin in the cytosol. NTRARz, encoded by TP04_0036-t26_1-p1.
Subsystem: Nitrite metabolism

- Phosphate [cytosol] => Phosphate [extracellular space]. Inorganic phosphate exchange, diffusion, encoded by TP02_0500-t26_1-p1.
Subsystem: Transport of unknown mechanism

- NAD+ + Ribitol => H+ + NADH + D-Ribulose in the cytosol. Ribitol dehydrogenase (EC 1.1.1.56), encoded by TP04_0606-t26_1-p1.
Subsystem: Pentose and glucuronate interconversions

- 2-C-methyl-D-erythritol 2,4-cyclodiphosphate + NADPH => 1-hydroxy-2-methyl-2-(E)-butenyl 4-diphosphate + H2O + NADP+ in the cytosol. 2C-methyl-D-erythritol 2,4 cyclodiphosphate dehydratase, encoded by TP02_0667-t26_1-p1.
Subsystem: Terpenoid backbone biosynthesis

- H+ + IDP + Phosphoenolpyruvate => ITP + Pyruvate in the cytosol. Pyruvate kinase(5) (EC 2.7.1.40), encoded by TP02_0134-t26_1-p1.
- L-Aspartate + Carbamoyl phosphate => N-Carbamoyl-L-aspartate + Phosphate in the cytosol. Aspartate carbamoyltransferase, cytosol (EC 2.1.3.2), encoded by TP01_0476-t26_1-p1.
Subsystem: Pyrimidine metabolism

- Acetamide + H2O => Acetate + H+ + Ammonium in the cytosol. Acetamidase (EC 3.5.1.4), encoded by TP04_0894-t26_1-p1.
Subsystem: Alanine, aspartate and glutamate metabolism

- ATP + Ammonium + UTP => ADP + CTP + 2 H+ + Phosphate in the cytosol. CTP synthase  NH3 (EC 6.3.4.2), encoded by TP02_0838-t26_1-p1.
Subsystem: Nucleotide Metabolism

- 2-Oxoglutarate + L-Tryptophan => L-Glutamate + Indolepyruvate in the cytosol. Tryptophan transaminase (EC 2.6.1.27), encoded by TP02_0046-t26_1-p1.
Subsystem: Tryptophan metabolism

- (S)-3-Methyl-2-oxopentanoate + H+ + Lipoamide => S-(2-Methylbutanoyl)-dihydrolipoamide + CO2 in the cytosol. 3-Methyl-2-oxopentanoate:lipoamide oxidoreductase(decarboxylating and acceptor-2-methylpropanoylating) (EC 1.2.4.4), encoded by TP01_0956-t26_1-p1 and TP04_0719-t26_1-p1.
Subsystem: Lipid Metabolism

- 2 H+ + Alpha-D-Ribose 5-phosphate + Uracil => H2O + Pseudouridine 5 phosphate C9H11N2O9P in the cytosol. Pseudouridylate synthase, encoded by TP01_1009-t26_1-p1.
Subsystem: Translation

- FAD + Glycerol 3-phosphate => Dihydroxyacetone phosphate + FADH2 in the cytosol. Glycerol-3-phosphate dehydrogenase (FAD) (EC 1.1.99.5, 1.1.5.3), encoded by TP03_0730-t26_1-p1.
Subsystem: Central Metabolism

- 2 Ferricytochrome c-553 [cytosol] + 2 H+ [cytosol] + Menaquinol 6 [cytosol] => 2 Ferrocytochrome c-553 [cytosol] + 4 H+ [extracellular space] + Menaquinone 6 [cytosol]. BC10 new, encoded by TP04_0913-t26_1-p1.
- Reduced ferredoxin + NADP+ => Oxidized ferredoxin + H+ + NADPH in the cytosol. FRDO (EC 1.18.1.2), no gene assigned.
Subsystem: Respiratory chain

- L-Cysteine + 1-deoxy-D-xylulose + L-Tyrosine => 4-Hydroxy-benzyl alcohol + 4-Methyl-5-(2-hydroxyethyl)-thiazole + CO2 + H2O + H+ + Ammonium + Pyruvate in the cytosol. THZSN, encoded by TP01_1017-t26_1-p1.
Subsystem: Thiamin Biosynthesis

- 2 Reduced ferredoxin + H+ + NADP+ => 2 Oxidized ferredoxin + NADPH in the cytosol. Ferredoxin---NADP+ reductase (EC 1.18.1.2), encoded by TP01_1180-t26_1-p1 and TP04_0049-t26_1-p1.
Subsystem: Photosynthesis

- 6-Thioinosine-5'-monophosphate + H2O + NAD+ => 6-Thioxanthine 5'-monophosphate + H+ + NADH in the cytosol. 6-thioinosine 5'-monophosphate:NAD oxidoreductase (EC 1.1.1.205), encoded by TP03_0220-t26_1-p1.
Subsystem: Drug metabolism - other enzymes

- ATP + FMN + 2 H+ => FAD + Diphosphate in the cytosol. ATP:FMN adenylyltransferase (EC 2.7.7.2), encoded by TP01_0503-t26_1-p1 or TP03_0087-t26_1-p1.
Subsystem: Cofactor biosynthesis: Riboflavin biosynthesis

- H2O + Se-Adenosylselenohomocysteine => Adenosine + H+ + Selenohomocysteine in the cytosol. Se-Adenosylselenohomocysteine hydrolase (EC 3.3.1.1), encoded by TP03_0160-t26_1-p1.
- 6 Reduced ferredoxin + Selenite => 6 Oxidized ferredoxin + 3 H2O + 6 H+ + Selenide in the cytosol. Selenite:ferredoxin oxidoreductase, cytosol (EC 1.8.7.1), no gene assigned.
Subsystem: Selenoamino acid metabolism

- R Acetoin + CoA + NAD+ => Acetaldehyde + Acetyl-CoA + H+ + NADH in the cytosol. Acetoin dehydrogenase, encoded by TP01_0956-t26_1-p1 or TP02_0039-t26_1-p1.
Subsystem: Alternate Carbon, Butanediol Metabolism

- 2 Reduced glutathione + Hydrogen peroxide => Oxidized glutathione + 2 H2O in the cytosol. Glutathione peridoxase (EC 1.11.1.9), no gene assigned.
- 2 Reduced glutathione + Hydrogen peroxide => Oxidized glutathione + 2 H2O in the extracellular space. Glutathione peroxidase (EC 1.11.1.9), no gene assigned.
Subsystem: Glutathione metabolism

- H+ + Pyruvate + Thiamine diphosphate => 2-(alpha-Hydroxyethyl)thiamine diphosphate + CO2 in the cytosol. Acetolactate synthase (step 1), no gene assigned.
Subsystem: Glycolysis/Gluconeogensis/Butanoate metabolism

- 2 Reduced ferredoxin => 2 Oxidized ferredoxin + Hydrogen + 2 H+ in the cytosol. (FeFe)-hydrogenase, cytoplasm (EC 1.12.7.2, 1.12.99.-), no gene assigned.
Subsystem: Pyruvate metabolism;Glyoxylate metabolism

- ATP [cytosol] + H2O [cytosol] + L-Threonine [extracellular space] => ADP [cytosol] + H+ [cytosol] + Phosphate [cytosol] + L-Threonine [cytosol]. L-threonine transport via ABC system, no gene assigned.
Subsystem: ATP-driven transport

- Fumarate [extracellular space] + Succinate [cytosol] => Fumarate [cytosol] + Succinate [extracellular space]. Succinate:fumarate antiporter, no gene assigned.
Subsystem: FUM transport

- CTP + H+ + 1-(9Z)-octadecenoyl,2-hexadecanoyl-sn-glycerol 3-phosphate => CDP-1-(11Z)-octadecenoyl,2-hexadecanoyl-sn-glycerol + Diphosphate in the cytosol. CDP-diacylglycerol synthase (18:1(9Z)/16:0), no gene assigned.
Subsystem: Phosphoglycerolipid metabolism

- Sodium [extracellular space] + Phosphate [extracellular space] => Sodium [cytosol] + Phosphate [cytosol]. Major Facilitator(MFS) TCDB:2.A.1.14.6, no gene assigned.
Subsystem: Secondary transporters